# Cardiolipin Biosynthesis CL(a-13:0/i-13:0/i-17:0/18:2(9Z,11Z))[rac] (SMP0379685)

Organism: Homo sapiens
Category: Metabolite Pathway / Metabolic

## Summary
Cardiolipin (CL) is an important component of the inner mitochondrial membrane where it constitutes about 20% of the total lipid composition. It is essential for the optimal function of numerous enzymes that are involved in mitochondrial energy metabolism (Wikipedia). Cardiolipin biosynthesis occurs mainly in the mitochondria, but there also exists an alternative synthesis route for CDP-diacylglycerol that takes place in the endoplasmic reticulum. This second route may supplement this pathway. All membrane-localized enzymes are coloured dark green in the image. First, dihydroxyacetone phosphate (or glycerone phosphate) from glycolysis is used by the cytosolic enzyme glycerol-3-phosphate dehydrogenase [NAD(+)] to synthesize sn-glycerol 3-phosphate. Second, the mitochondrial outer membrane enzyme glycerol-3-phosphate acyltransferase esterifies an acyl-group to the sn-1 position of sn-glycerol 3-phosphate to form 1-acyl-sn-glycerol 3-phosphate (lysophosphatidic acid or LPA). Third, the enzyme 1-acyl-sn-glycerol-3-phosphate acyltransferase converts LPA into phosphatidic acid (PA or 1,2-diacyl-sn-glycerol 3-phosphate) by esterifying an acyl-group to the sn-2 position of the glycerol backbone. PA is then transferred to the inner mitochondrial membrane to continue cardiolipin synthesis. Fourth, magnesium-dependent phosphatidate cytidylyltransferase catalyzes the conversion of PA into CDP-diacylglycerol. Fifth, CDP-diacylglycerol--glycerol-3-phosphate 3-phosphatidyltransferase synthesizes phosphatidylglycerophosphate (PGP). Sixth, phosphatidylglycerophosphatase and protein-tyrosine phosphatase dephosphorylates PGP to form phosphatidylglycerol (PG). Last, cardiolipin synthase catalyzes the synthesis of cardiolipin by transferring a phosphatidyl group from a second CDP-diacylglycerol to PG. It requires a divalent metal cation cofactor.

## Reactions among these elements
1. Dihydroxyacetone phosphate + NADH => Glycerol 3-phosphate + NAD; enzyme: Glycerol-3-phosphate dehydrogenase [NAD(+)], cytoplasmic (GPD1)
2. Anteisotridecanoyl-CoA + Glycerol 3-phosphate => Coenzyme A + LysoPA(a-13:0/0:0); enzyme: Glycerol-3-phosphate acyltransferase (GPAM)
3. LysoPA(a-13:0/0:0) + Isotridecanoyl-CoA => PA(a-13:0/i-13:0) + Coenzyme A; enzyme: 1-Acyl-sn-glycerol-3-phosphate acyltransferase epsilon (AGPAT5)
4. Cytidine triphosphate + PA(a-13:0/i-13:0) => Pyrophosphate + CDP-DG(a-13:0/i-13:0); enzyme: Phosphatidate cytidylyltransferase 2 (CDS2)
5. CDP-DG(a-13:0/i-13:0) + Glycerol 3-phosphate => PGP(a-13:0/i-13:0) + Cytidine monophosphate; enzyme: CDP-diacylglycerol--glycerol-3-phosphate 3-phosphatidyltransferase, mitochondrial (PGS1)

## Proteins
Glycerol-3-phosphate dehydrogenase [NAD(+)], cytoplasmic (GPD1, P21695); 1-Acyl-sn-glycerol-3-phosphate acyltransferase epsilon (AGPAT5, Q9NUQ2); Phosphatidate cytidylyltransferase 2 (CDS2, O95674); CDP-diacylglycerol--glycerol-3-phosphate 3-phosphatidyltransferase, mitochondrial (PGS1, Q32NB8); Phosphatidylglycerophosphatase and protein-tyrosine phosphatase 1 (PTPMT1, Q8WUK0); Cardiolipin synthase (CRLS1, Q9UJA2); Glycerol-3-phosphate acyltransferase

## Genes in the diagram
GPAM

## Metabolites
Anteisotridecanoyl-CoA; CDP-DG(a-13:0/i-13:0); CDP-DG(i-17:0/18:2(9Z,11Z)); Coenzyme A; Cytidine monophosphate; Cytidine triphosphate; Dihydroxyacetone phosphate; Glycerol 3-phosphate; Hydrogen Ion; Isotridecanoyl-CoA; LysoPA(a-13:0/0:0); NAD; NADH; PA(a-13:0/i-13:0); PG(16:0/16:0); PGP(a-13:0/i-13:0); Phosphate; Pyrophosphate; Water

## References
PMID 16678169, PMID 21173190, PMID 22409430, PMID 18238778, PMID 16460752, PMID 24549054, PMID 7772607, PMID 14702039, PMID 17974005